One subsystem of AGORA2 Klebsiella pneumoniae subsp pneumoniae KPNIH14, a genome-scale metabolic model of Klebsiella pneumoniae subsp pneumoniae KPNIH14, version 2.01: 7 reactions and 11 genes.
Reactions are grouped by the subsystem they have in other AGORA2 strains.

1. Acetyl-CoA:cortisol O-acetyltransferase
   Acetyl-CoA + cortisol ⇌ CoA + Hydrocortisone acetate  (cytoplasm)
   Genes: WP_002922426.1

2. 5alpha-cholestan-3-one:NADP+ delta7-oxidoreductase
   5alpha-Cholestan-3-one + NADP+ ⇌ 4-Cholesten-3-one + H+ + NADPH  (cytoplasm)
   Genes: WP_004151234.1

3. 3alpha,7alpha,24-trihydroxy-5beta-cholestanoyl-CoA oxidoreductase (NAD)
   25(S)-trihydroxycoprostanoyl-CoA + NAD+ ⇌ 3a,7a-Dihydroxy-5b-24-oxocholestanoyl-CoA + H+ + NADH  (cytoplasm)
   Genes: WP_071526697.1 or KPNIH14_RS17555 or KPNIH14_RS23870 or KPNIH14_RS06625

4. cholesterol ester acylhydrolase
   H2O + cholesterol ester ⇌ R total 2 position + cholesterol + H+  (cytoplasm)
   Genes: WP_002914112.1

5. 11-Deoxycorticosterone ketol-isomerase
   11-deoxycorticosterone ⇌ 20-Hydroxy-3-oxopregn-4-en-21-al  (cytoplasm)
   Genes: KPNIH14_RS25400 or WP_002915510.1

6. 20Alpha-Hydroxycholesterol, Hydrogen-Donor:Oxygen Oxidoreductase (17-Alpha-Hydroxylating), EC 1.14.99.9
   20-hydroxycholesterol + H+ + NADPH + O2 → 17Alpha,20Alpha-Dihydroxycholesterol + H2O + NADP+  (cytoplasm)
   Genes: WP_000105636.1

7. Steryl-Sulfatase, EC 3.1.6.2
   3beta-hydroxyandrost-5-en-17-one 3-sulfate(1-) + H2O → 3beta-hydroxyandrost-5-en-17-one + H+ + sulfate  (cytoplasm)
   Genes: KPNIH14_RS01170

Subsystem: Steroid metabolism